Pathway: Nitrotoluene degradation - Actinoplanes sp. N902-109
KEGG pathway actn00633
Organism: Actinoplanes sp. N902-109 (Prokaryotes > Bacteria > Actinomycetota > Actinoplanes)
Projected from a reference pathway through KEGG orthologs, so not all of it need apply to this organism.
Class: Metabolism > Xenobiotics biodegradation and metabolism

[Reactions]
  Trinitrotoluene => 4-Hydroxylamino-2,6-dinitrotoluene. Trinitrotoluene + 2 NADPH + 2 H+ <=> 4-Hydroxylamino-2,6-dinitrotoluene + 2 NADP+ + H2O (R08014, EC 1.-.-.-). Catalysed by N-ethylmaleimide reductase: nemA (L083_2634).
  Trinitrotoluene => 4-Hydroxylamino-2,6-dinitrotoluene. Trinitrotoluene + 2 NADH + 2 H+ <=> 4-Hydroxylamino-2,6-dinitrotoluene + 2 NAD+ + H2O (R08017, EC 1.-.-.-). Catalysed by N-ethylmaleimide reductase: nemA.
  Trinitrotoluene => 2-Hydroxylamino-4,6-dinitrotoluene. Trinitrotoluene + 2 NADH + 2 H+ <=> 2-Hydroxylamino-4,6-dinitrotoluene + 2 NAD+ + H2O (R08042, EC 1.-.-.-). Catalysed by N-ethylmaleimide reductase: nemA.
